EMBL GEMs Enterococcus faecalis V583: Glycine and Serine Metabolism
Organism: Enterococcus faecalis V583
3 reactions and 5 genes.
The model file names no subsystems; reactions are grouped by the subsystem or pathway that their identifiers have in BiGG, VMH, KEGG or MetaCyc, so a group may be only a fragment of its pathway.

1. Glycine hydroxymethyltransferase, reversible (GHMT2r), EC 2.1.2.1
   L-Serine + 5,6,7,8-Tetrahydrofolate ⇌ Glycine + H2O + 5,10-Methylenetetrahydrofolate  (cytosol)
   Genes: NP_816193.1

2. L-serine deaminase (SERD_L), EC 4.3.1.19
   L-Serine → Ammonium + Pyruvate  (cytosol)
   Genes: (NP_813901.1 and NP_813902.1) or (NP_816353.1 and NP_816354.1)

3. L-threonine dehydrogenase (THRD), EC 1.1.1.103
   NAD+ + L-Threonine → L-2-Amino-3-oxobutanoate + H+ + NADH  (cytosol)